CHCC5614 (Chrats-Melkonian/mi_cheese): Sterol Biosynthesis
Organism: an organism or community that the file does not name
6 reactions and 3 genes.
The model file names no subsystems; reactions are grouped by the subsystem or pathway that their identifiers have in BiGG, VMH, KEGG or MetaCyc, so a group may be only a fragment of its pathway.

- ATP + R Mevalonate -> ADP + H+ + R 5 Phosphomevalonate in the cytosol. Mevalonate kinase  atp (EC 2.7.1.36), encoded by CHCC5614_ID_13_74.
- ATP + R 5 Phosphomevalonate -> ADP + R 5 Diphosphomevalonate in the cytosol. Phosphomevalonate kinase (EC 2.7.4.2), encoded by CHCC5614_ID_13_72.
- ATP + R 5 Diphosphomevalonate -> ADP + CO2 + Isopentenyl diphosphate + Phosphate in the cytosol. Diphosphomevalonate decarboxylase (EC 4.1.1.33), encoded by CHCC5614_ID_13_73.
- CTP + R Mevalonate -> CDP + H+ + R 5 Phosphomevalonate in the cytosol. Mevalonate kinase  ctp (EC 2.7.1.36), encoded by CHCC5614_ID_13_74.
- GTP + R Mevalonate -> GDP + H+ + R 5 Phosphomevalonate in the cytosol. Mevalonate kinase  gtp (EC 2.7.1.36), encoded by CHCC5614_ID_13_74.
- UTP + R Mevalonate -> H+ + UDP + R 5 Phosphomevalonate in the cytosol. Mevalonate kinase  utp (EC 2.7.1.36), encoded by CHCC5614_ID_13_74.